Clostridium_innocuum_HFG2 (aitorres2/Analysis-of-Metabolic-Interactions-in-a-Synthetic-Consortium-Including-Butyrogenic-Gut-Microbes): TCA cycle IV (2-oxoglutarate decarboxylase)
Organism: [Clostridium] innocuum
12 reactions and 6 genes.

- H2O + Acetyl-CoA + Oxaloacetate => H+ + CoA + Citrate in the cytosol. acetyl-CoA:oxaloacetate C-acetyltransferase (thioester-hydrolysing) (EC 2.3.3.16, 2.3.3.1, 4.1.3.7), encoded by contig_58_238409_239773. KEGG R00351; MetaNetX MNXR96920.
- Citrate <=> Isocitrate in the cytosol. citrate hydroxymutase (EC 4.2.1.3, 4.2.1.4), encoded by contig_30_21359_19449. KEGG R01324; MetaNetX MNXR95384.
- Isocitrate <=> H2O + cis-Aconitate in the cytosol. isocitrate hydro-lyase (cis-aconitate-forming) (EC 4.2.1.3, 4.2.1.4), encoded by contig_30_21359_19449. KEGG R01900; MetaNetX MNXR95387.
- Citrate <=> H2O + cis-Aconitate in the cytosol. citrate hydro-lyase (cis-aconitate-forming) (EC 4.2.1.3, 4.2.1.4), encoded by contig_30_21359_19449. KEGG R01325; MetaNetX MNXR95386.
- D-threo-Isocitric acid <=> H2O + cis-Aconitate in the cytosol. isocitrate hydro-lyase (cis-aconitate-forming) (EC 4.2.1.3, 4.2.1.4), encoded by contig_30_21359_19449.
- D-erythro-Isocitric acid <=> H2O + cis-Aconitate in the cytosol. isocitrate hydro-lyase (cis-aconitate-forming) (EC 4.2.1.3, 4.2.1.4), encoded by contig_30_21359_19449.
- Citrate <=> D-threo-Isocitric acid in the cytosol. citrate hydroxymutase (EC 4.2.1.3, 4.2.1.4), encoded by contig_30_21359_19449.
- Citrate <=> D-erythro-Isocitric acid in the cytosol. citrate hydroxymutase (EC 4.2.1.3, 4.2.1.4), encoded by contig_30_21359_19449.
- CO2 + Succinatesemialdehyde-thiamindiphosphateanion => H+ + TPP + 2-Oxoglutarate in the cytosol. alpha-ketoglutarate decarboxylase (EC 4.1.1.71), encoded by contig_36_21759_20104 or contig_43_142343_140631.
- H+ + 2-Oxoglutarate => CO2 + 4-Oxobutanoate in the cytosol. 2-Oxoglutarate carboxy-lyase (EC 4.1.1.71), encoded by contig_36_21759_20104 or contig_43_142343_140631. KEGG R00272; MetaNetX MNXR102243.
- H+ + 2-Oxoglutarate + Isochorismate => CO2 + Pyruvate + SHCHC in the cytosol. menaquinone biosynthesis protein-related (EC 4.1.1.71), encoded by contig_36_21759_20104 or contig_43_142343_140631.
- L-Malate <=> H2O + Fumarate in the cytosol. (S)-malate hydro-lyase (fumarate-forming) (EC 4.2.1.2), encoded by contig_58_79594_80979 or contig_9_145163_146524. KEGG R01082; MetaNetX MNXR99705.